AGORA2 Klebsiella pneumoniae 1162281: Geraniol degradation
Organism: Klebsiella pneumoniae 1162281
3 reactions and 10 genes.
Reactions are grouped by the subsystem they have in other AGORA2 strains.

1. geranyl-diphosphate diphosphate-lyase [(3R)-linalool-forming]
   Geranyl diphosphate + H2O <=> (3R)-Linalool + Diphosphate  (cytoplasm)
   Genes: kp1162281_RS00015 or WP_002898432.1

2. geranial:NAD+ oxidoreductase
   H2O + NAD+ + trans-Citral <=> Geranic acid + 2 H+ + NADH  (cytoplasm)
   Genes: kp1162281_RS09585 or kp1162281_RS00745 or WP_019705514.1 or WP_019704657.1 or WP_019705123.1

3. 3-hydroxy-5-methylhex-4-enoyl-CoA:NAD+ oxidoreductase
   3-Hydroxy-5-methylhex-4-enoyl-CoA + NAD+ <=> 5-Methyl-3-oxo-4-hexenoyl-CoA + H+ + NADH  (cytoplasm)
   Genes: kp1162281_RS16385 or kp1162281_RS21155 or kp1162281_RS04750